Steroid hormone biosynthesis in Alistipes senegalensis (metagenomic species pangenome msp_0381)
Subsystem of Gut microbiome atlas model msp_0381, a genome-scale metabolic model of Alistipes senegalensis (metagenomic species pangenome msp_0381). It holds 3 reactions.
The model file names no subsystems; reactions are grouped by the subsystem or pathway that their identifiers have in BiGG, VMH, KEGG or MetaCyc, so a group may be only a fragment of its pathway.

1. 5alpha-pregnane-3,20-dione:NADP+ 5-oxidoreductase, EC 1.3.1.30
   NADPH + H+ + Progesterone => NADP + 5alpha-Pregnane-3,20-dione  (cytosol)

2. Estrone 3-sulfate sulfohydrolase, EC 3.1.6.1
   H2O + Estrone 3-sulfate => Sulfate + H+ + Estrone  (cytosol)

3. 5alpha-Dihydrodeoxycorticosterone:NADP+ 5-oxidoreductase, EC 1.3.1.30
   NADPH + H+ + DOC <=> NADP + Allopregnane-21-ol-3,20-dione  (cytosol)